Phosphate and sulfur in an organism or community that the file does not name
Subsystem of SRR9220617.asm1 (Gibbons-Lab/2021_microbiome_course_data), a genome-scale metabolic model of an organism or community that the file does not name. It holds 8 reactions and 3 genes.
The model file names no subsystems; reactions are grouped by the subsystem or pathway that their identifiers have in BiGG, VMH, KEGG or MetaCyc, so a group may be only a fragment of its pathway.

1. FMN dependent monooxygenase  ethanesulfonate (FDMO1)
   Ethanesulfonate + Flavin mononucleotide reduced C17H21N4O9P + O2 → Acetaldehyde + FMN C17H19N4O9P + H2O + H+ + Sulfite  (cytosol)
   Genes: k141_100_125
   MetaNetX MNXR99486

2. Sulfite reductase  NADPH2 (SULR_1), EC 1.8.1.2
   3 H2O + Hydrogen sulfide + 3 NADP+ ⇌ 5 H+ + 3 NADPH + Sulfite  (cytosol)
   Genes: k141_165_234 or k141_165_235
   Rhea 13801, 13802; KEGG R00858; MetaNetX MNXR104650

3. FMN dependent monooxygenase  butanesulfonate (FDMO2_1)
   Butanesulfonate + Flavin mononucleotide reduced C17H21N4O9P + O2 → Butanal + FMN C17H19N4O9P + H2O + H+ + Sulfite  (cytosol)
   Genes: k141_100_125
   MetaNetX MNXR99488

4. FMN dependent monooxygenase  hexanesulfonate (FDMO3_1)
   Flavin mononucleotide reduced C17H21N4O9P + Hexanesulfonate + O2 → FMN C17H19N4O9P + H2O + H+ + Hexanal + Sulfite  (cytosol)
   Genes: k141_100_125
   MetaNetX MNXR99490

5. FMN dependent monooxygenase  taurine (FDMO4_1)
   Flavin mononucleotide reduced C17H21N4O9P + O2 + Taurine → Aminoacetaldehyde C2H5NO + FMN C17H19N4O9P + H2O + H+ + Sulfite  (cytosol)
   Genes: k141_100_125
   MetaNetX MNXR99492

6. FMN dependent monooxygenase  sulfoacetate (FDMO5_1)
   Flavin mononucleotide reduced C17H21N4O9P + O2 + Sulfoacetate → FMN C17H19N4O9P + Glyoxylate + H2O + H+ + Sulfite  (cytosol)
   Genes: k141_100_125
   MetaNetX MNXR99494

7. FMN dependent monooxygenase  isethionate (FDMO6_1)
   Flavin mononucleotide reduced C17H21N4O9P + Isethionate + O2 → FMN C17H19N4O9P + Glycolaldehyde + H2O + H+ + Sulfite  (cytosol)
   Genes: k141_100_125
   MetaNetX MNXR99496

8. FmnRD dependent monooxygenase  methanesulfonate (FDMO_1)
   Flavin mononucleotide reduced C17H21N4O9P + Methanesulfonate + O2 → Formaldehyde + FMN C17H19N4O9P + H2O + H+ + Sulfite  (cytosol)
   Genes: k141_100_125
   MetaNetX MNXR99497

Genes: k141_100_125, k141_165_234, k141_165_235